Microbial metabolism in diverse environments - Meiothermus taiwanensis (part 2 of 2)
KEGG pathway mtai01120
Organism: Meiothermus taiwanensis (Prokaryotes > Bacteria > Deinococcota > Meiothermus)
Projected from a reference pathway through KEGG orthologs, so not all of it need apply to this organism.

## Further reactions
- 3-Oxopropanoate <=> Acetyl-CoA. 3-Oxopropanoate + CoA + NAD+ <=> Acetyl-CoA + CO2 + NADH + H+ (R00705, EC 1.2.1.18, 1.2.1.27). Catalysed by malonate-semialdehyde dehydrogenase (acetylating) / methylmalonate-semialdehyde dehydrogenase: Mtai_v1c04720.
- 3-Oxopropanoate <=> Acetyl-CoA. 3-Oxopropanoate + CoA + NADP+ <=> Acetyl-CoA + CO2 + NADPH + H+ (R00706, EC 1.2.1.18). Catalysed by malonate-semialdehyde dehydrogenase (acetylating) / methylmalonate-semialdehyde dehydrogenase: Mtai_v1c04720.
- D-Fructose 6-phosphate <=> D-Fructose 1,6-bisphosphate. ATP + D-Fructose 6-phosphate <=> ADP + D-Fructose 1,6-bisphosphate (R00756, EC 2.7.1.11). Catalysed by 6-phosphofructokinase 1: Mtai_v1c03330, Mtai_v1c29410.
- 2-Oxo-2,3-dihydrofuran-5-acetate <=> 3-Oxoadipate. 2-Oxo-2,3-dihydrofuran-5-acetate + H2O <=> 3-Oxoadipate (R02991, EC 3.1.1.24). Catalysed by 3-oxoadipate enol-lactonase: Mtai_v1c12870, Mtai_v1c22960.
- Thiosulfate <=> Tetrathionate. 2 Thiosulfate + Decylubiquinone <=> Tetrathionate + Decylubiquinol (R07177, EC 1.8.5.2). Catalysed by thiosulfate dehydrogenase (quinone) large subunit: Mtai_v1c04390.
- Thiosulfate <=> Sulfate. Thiosulfate + 5 H2O + 8 Ferricytochrome c <=> 2 Sulfate + 8 Ferrocytochrome c + 10 H+ (R10151). Catalysed by L-cysteine S-thiosulfotransferase: Mtai_v1c02300, Mtai_v1c02340; L-cysteine S-thiosulfotransferase: Mtai_v1c02310, Mtai_v1c02330; S-sulfosulfanyl-L-cysteine sulfohydrolase: Mtai_v1c02320; sulfane dehydrogenase subunit SoxC: Mtai_v1c02260; sulfur-oxidizing protein SoxY: Mtai_v1c02360; sulfur-oxidizing protein SoxZ: Mtai_v1c02350; S-disulfanyl-L-cysteine oxidoreductase SoxD: Mtai_v1c02250.
- (Z)-But-2-ene-1,2,3-tricarboxylate <=> (2S,3R)-3-Hydroxybutane-1,2,3-tricarboxylate. (2S,3R)-3-Hydroxybutane-1,2,3-tricarboxylate <=> (Z)-But-2-ene-1,2,3-tricarboxylate + H2O (R04425, EC 4.2.1.99). Catalysed by aconitate hydratase A / 2-methylisocitrate dehydratase: Mtai_v1c16940.
- Acetaldehyde <=> Acetate. Acetaldehyde + NAD+ + H2O <=> Acetate + NADH + H+ (R00710, EC 1.2.1.3). Catalysed by aldehyde dehydrogenase (NAD+): Mtai_v1c21630.
- Glycolate <=> Glyoxylate. Glycolate + Oxygen <=> Glyoxylate + Hydrogen peroxide (R00475, EC 1.1.3.15). Catalysed by glycolate dehydrogenase FAD-linked subunit: glcD (Mtai_v1c08560), Mtai_v1c23570; glycolate dehydrogenase FAD-binding subunit: Mtai_v1c04570, Mtai_v1c23580; glycolate dehydrogenase iron-sulfur subunit: Mtai_v1c23590.
- Glycolate <=> Glyoxylate. Glycolate + Acceptor <=> Glyoxylate + Reduced acceptor (R00476, EC 1.1.99.14). Catalysed by glycolate dehydrogenase FAD-linked subunit: glcD, Mtai_v1c23570; glycolate dehydrogenase FAD-binding subunit: Mtai_v1c04570, Mtai_v1c23580; glycolate dehydrogenase iron-sulfur subunit: Mtai_v1c23590.
- (S)-Malate <=> Glyoxylate. (S)-Malate + CoA <=> Acetyl-CoA + H2O + Glyoxylate (R00472, EC 2.3.3.9). Catalysed by malate synthase: Mtai_v1c05890.
- Pyruvate <=> Phosphoenolpyruvate. ATP + Pyruvate <=> ADP + Phosphoenolpyruvate (R00200, EC 2.7.1.40). Catalysed by pyruvate kinase: pyk (Mtai_v1c00040).
- Pyruvate <=> Acetyl-CoA. Pyruvate + CoA + NAD+ <=> Acetyl-CoA + CO2 + NADH + H+ (R00209, EC 1.2.1.104). Catalysed by pyruvate dehydrogenase E1 component subunit alpha: Mtai_v1c14520; pyruvate dehydrogenase E1 component subunit beta: Mtai_v1c14530; pyruvate dehydrogenase E1 component: aceE (Mtai_v1c04000); dihydrolipoyl dehydrogenase: pdhD (Mtai_v1c07450), Mtai_v1c14270; pyruvate dehydrogenase E2 component (dihydrolipoyllysine-residue acetyltransferase): aceF (Mtai_v1c04010).
- Succinate semialdehyde <=> Succinate. Succinate semialdehyde + NAD+ + H2O <=> Succinate + NADH + H+ (R00713, EC 1.2.1.16). Catalysed by succinate-semialdehyde dehydrogenase / glutarate-semialdehyde dehydrogenase: Mtai_v1c01120, Mtai_v1c18110.
- Succinate semialdehyde <=> Succinate. Succinate semialdehyde + NADP+ + H2O <=> Succinate + NADPH + H+ (R00714, EC 1.2.1.16, 1.2.1.79). Catalysed by succinate-semialdehyde dehydrogenase / glutarate-semialdehyde dehydrogenase: Mtai_v1c01120, Mtai_v1c18110.
- (S)-3-Hydroxybutanoyl-CoA <=> Acetoacetyl-CoA. (S)-3-Hydroxybutanoyl-CoA + NADP+ <=> Acetoacetyl-CoA + NADPH + H+ (R01976, EC 1.1.1.157). Catalysed by 3-hydroxybutyryl-CoA dehydrogenase: Mtai_v1c16470, Mtai_v1c24370.
- Oxaloacetate <=> Phosphoenolpyruvate. GTP + Oxaloacetate <=> GDP + Phosphoenolpyruvate + CO2 (R00431, EC 4.1.1.32). Catalysed by phosphoenolpyruvate carboxykinase (GTP): Mtai_v1c02990.
- Oxaloacetate <=> Phosphoenolpyruvate. ITP + Oxaloacetate <=> IDP + Phosphoenolpyruvate + CO2 (R00726, EC 4.1.1.32). Catalysed by phosphoenolpyruvate carboxykinase (GTP): Mtai_v1c02990.
- L-Glutamate <=> L-Glutamine. 2 L-Glutamate + NADP+ <=> L-Glutamine + 2-Oxoglutarate + NADPH + H+ (R00114, EC 1.4.1.13). Catalysed by glutamate synthase (NADPH) large chain: Mtai_v1c11580.
- L-Glutamate <=> 2-Oxoglutarate. L-Glutamate + NAD+ + H2O <=> 2-Oxoglutarate + Ammonia + NADH + H+ (R00243, EC 1.4.1.3). Catalysed by glutamate dehydrogenase (NAD(P)+): Mtai_v1c24690, Mtai_v1c24700.
- 2-Oxoglutarate <=> Succinyl-CoA. 2-Oxoglutarate + CoA + NAD+ <=> Succinyl-CoA + CO2 + NADH + H+ (R08549, EC 1.2.1.105). Catalysed by 2-oxoglutarate dehydrogenase E1 component: Mtai_v1c14250; dihydrolipoyl dehydrogenase: pdhD, Mtai_v1c14270; 2-oxoglutarate dehydrogenase E2 component (dihydrolipoamide succinyltransferase): Mtai_v1c14260.
- 4-Aminobutanoate <=> Succinate semialdehyde. 4-Aminobutanoate + 2-Oxoglutarate <=> Succinate semialdehyde + L-Glutamate (R01648, EC 2.6.1.19). Catalysed by 4-aminobutyrate aminotransferase / (S)-3-amino-2-methylpropionate transaminase / 5-aminovalerate transaminase: Mtai_v1c01810, Mtai_v1c01870.
- 4-Aminobutanoate <=> Succinate semialdehyde. 4-Aminobutanoate + Pyruvate <=> Succinate semialdehyde + L-Alanine (R10178, EC 2.6.1.96). Catalysed by 4-aminobutyrate---pyruvate transaminase: Mtai_v1c22370.
- L-Glutamate <=> L-Glutamyl-tRNA(Glu). tRNA(Glu) + L-Glutamate + ATP <=> L-Glutamyl-tRNA(Glu) + Diphosphate + AMP (R05578, EC 6.1.1.17). Catalysed by glutamyl-tRNA synthetase: Mtai_v1c05580.
- L-Glutamyl-tRNA(Glu) <=> (S)-4-Amino-5-oxopentanoate. L-Glutamyl-tRNA(Glu) + NADPH + H+ <=> (S)-4-Amino-5-oxopentanoate + tRNA(Glu) + NADP+ (R04109, EC 1.2.1.70). Catalysed by glutamyl-tRNA reductase: Mtai_v1c15790.
- (S)-4-Amino-5-oxopentanoate <=> 5-Aminolevulinate. 5-Aminolevulinate <=> (S)-4-Amino-5-oxopentanoate (R02272, EC 5.4.3.8). Catalysed by glutamate-1-semialdehyde 2,1-aminomutase: Mtai_v1c01190, Mtai_v1c15800.
- 5-Aminolevulinate <=> Porphobilinogen. 2 5-Aminolevulinate <=> Porphobilinogen + 2 H2O (R00036, EC 4.2.1.24). Catalysed by porphobilinogen synthase: Mtai_v1c15760.
- Porphobilinogen <=> Hydroxymethylbilane. 4 Porphobilinogen + H2O <=> Hydroxymethylbilane + 4 Ammonia (R00084, EC 2.5.1.61). Catalysed by hydroxymethylbilane synthase: Mtai_v1c04600, Mtai_v1c15780.
- Hydroxymethylbilane <=> Uroporphyrinogen III. Hydroxymethylbilane <=> Uroporphyrinogen III + H2O (R03165, EC 4.2.1.75). Catalysed by uroporphyrinogen-III synthase: Mtai_v1c15770.
- Uroporphyrinogen III <=> Precorrin 2. 2 S-Adenosyl-L-methionine + Uroporphyrinogen III <=> 2 S-Adenosyl-L-homocysteine + Precorrin 2 (R03194, EC 2.1.1.107). Catalysed by uroporphyrin-III C-methyltransferase: Mtai_v1c21830.
- Isocitrate <=> Glyoxylate. Isocitrate <=> Succinate + Glyoxylate (R00479, EC 4.1.3.1). Catalysed by isocitrate/methylisocitrate lyase: Mtai_v1c04970.
- 3-Phospho-D-glycerate <=> 3-Phosphonooxypyruvate. 3-Phospho-D-glycerate + NAD+ <=> 3-Phosphonooxypyruvate + NADH + H+ (R01513, EC 1.1.1.95). Catalysed by D-3-phosphoglycerate dehydrogenase / 2-oxoglutarate reductase: Mtai_v1c01340.
- Glycerone phosphate <=> Methylglyoxal. Glycerone phosphate <=> Methylglyoxal + Orthophosphate (R01016, EC 4.2.3.3). Catalysed by methylglyoxal synthase: Mtai_v1c06290.
- D-Ribose 5-phosphate <=> 5-Phospho-alpha-D-ribose 1-diphosphate. ATP + D-Ribose 5-phosphate <=> AMP + 5-Phospho-alpha-D-ribose 1-diphosphate (R01049, EC 2.7.6.1). Catalysed by ribose-phosphate pyrophosphokinase: Mtai_v1c07870, Mtai_v1c18960.
- Delta1-Piperideine-2-carboxylate <=> L-Pipecolate. L-Pipecolate + NAD+ <=> Delta1-Piperideine-2-carboxylate + NADH + H+ (R02201, EC 1.5.1.1). Catalysed by 1-piperideine-2-carboxylate/1-pyrroline-2-carboxylate reductase [NAD(P)H]: Mtai_v1c03530.
- L-Serine <=> O-Acetyl-L-serine. L-Serine + Acetyl-CoA <=> O-Acetyl-L-serine + CoA (R00586, EC 2.3.1.30). Catalysed by serine O-acetyltransferase: Mtai_v1c23940.
- Hydrogen sulfide + O-Acetyl-L-serine <=> Acetate + L-Cysteine. O-Acetyl-L-serine + Hydrogen sulfide <=> L-Cysteine + Acetate (R00897, EC 2.5.1.47). Catalysed by cysteine synthase: Mtai_v1c13050.
- L-Serine <=> 5,10-Methylenetetrahydromethanopterin. L-Serine + 5,6,7,8-Tetrahydromethanopterin <=> 5,10-Methylenetetrahydromethanopterin + Glycine + H2O (R09099, EC 2.1.2.1). Catalysed by glycine hydroxymethyltransferase: Mtai_v1c01900.
- 2-Phospho-D-glycerate <=> 3-Phospho-D-glycerate (R01518, EC 5.4.2.11, 5.4.2.12). Catalysed by 2,3-bisphosphoglycerate-dependent phosphoglycerate mutase: Mtai_v1c01950; 2,3-bisphosphoglycerate-independent phosphoglycerate mutase: Mtai_v1c18130; 2,3-bisphosphoglycerate-dependent phosphoglycerate mutase: Mtai_v1c00480, Mtai_v1c26100; 2,3-bisphosphoglycerate-independent phosphoglycerate mutase: Mtai_v1c03850.
- alpha-D-Glucose 6-phosphate <=> beta-D-Fructose 6-phosphate (R02740, EC 5.3.1.9). Catalysed by glucose-6-phosphate isomerase: Mtai_v1c02970.
- 4-Hydroxybenzoate <=> Phenol. 4-Hydroxybenzoate <=> Phenol + CO2 (R01238, EC 4.1.1.61). Catalysed by flavin prenyltransferase: Mtai_v1c03700.
- 3,4-Dihydroxybenzoate <=> 3-Carboxy-cis,cis-muconate. 3,4-Dihydroxybenzoate + Oxygen <=> 3-Carboxy-cis,cis-muconate (R01631, EC 1.13.11.3). Catalysed by protocatechuate 3,4-dioxygenase, alpha subunit: Mtai_v1c22990; protocatechuate 3,4-dioxygenase, beta subunit: Mtai_v1c22980.
- 4-Hydroxybenzoate <=> 3,4-Dihydroxybenzoate. 4-Hydroxybenzoate + Oxygen + NADPH + H+ <=> 3,4-Dihydroxybenzoate + NADP+ + H2O (R01298, EC 1.14.13.2). Catalysed by p-hydroxybenzoate 3-monooxygenase: Mtai_v1c22870.
- 2,3-Dihydroxytoluene <=> 2-Hydroxy-6-keto-2,4-heptadienoate. 2,3-Dihydroxytoluene + Oxygen <=> 2-Hydroxy-6-keto-2,4-heptadienoate (R04089, EC 1.13.11.2). Catalysed by catechol 2,3-dioxygenase: Mtai_v1c18600.
- 2-Dehydro-3-deoxy-D-gluconate <=> (4S)-4,6-Dihydroxy-2,5-dioxohexanoate. 2-Dehydro-3-deoxy-D-gluconate + NAD+ <=> (4S)-4,6-Dihydroxy-2,5-dioxohexanoate + NADH + H+ (R01542, EC 1.1.1.127). Catalysed by 2-dehydro-3-deoxy-D-gluconate 5-dehydrogenase: Mtai_v1c25690.
- L-Aspartate 4-semialdehyde <=> (2S,4S)-4-Hydroxy-2,3,4,5-tetrahydrodipicolinate. L-Aspartate 4-semialdehyde + Pyruvate <=> (2S,4S)-4-Hydroxy-2,3,4,5-tetrahydrodipicolinate + H2O (R10147, EC 4.3.3.7). Catalysed by 4-hydroxy-tetrahydrodipicolinate synthase: Mtai_v1c16400.
- 3-Hydroxypimeloyl-CoA <=> 3-Oxopimeloyl-CoA. 3-Hydroxypimeloyl-CoA + NAD+ <=> 3-Oxopimeloyl-CoA + NADH + H+ (R05305, EC 1.1.1.35). Catalysed by 3-hydroxyacyl-CoA dehydrogenase: Mtai_v1c15030.
- 3-Oxopimeloyl-CoA <=> Glutaryl-CoA. 3-Oxopimeloyl-CoA + CoA <=> Glutaryl-CoA + Acetyl-CoA (R05586, EC 2.3.1.16). Catalysed by acetyl-CoA acyltransferase: Mtai_v1c08010.
- Xanthine <=> Urate. Xanthine + NAD+ + H2O <=> Urate + NADH + H+ (R02103, EC 1.17.1.4). Catalysed by xanthine dehydrogenase small subunit: Mtai_v1c15180; xanthine dehydrogenase large subunit: Mtai_v1c15170.
- 5-Hydroxyisourate <=> 5-Hydroxy-2-oxo-4-ureido-2,5-dihydro-1H-imidazole-5-carboxylate. 5-Hydroxyisourate + H2O <=> 5-Hydroxy-2-oxo-4-ureido-2,5-dihydro-1H-imidazole-5-carboxylate (R06601, EC 3.5.2.17). Catalysed by 5-hydroxyisourate hydrolase: Mtai_v1c15830.
- (S)-Allantoin <=> Allantoate. (S)-Allantoin + H2O <=> Allantoate (R02425, EC 3.5.2.5). Catalysed by allantoinase: Mtai_v1c15860.
- Ammonia <=> L-Glutamine. ATP + L-Glutamate + Ammonia <=> ADP + Orthophosphate + L-Glutamine (R00253, EC 6.3.1.2). Catalysed by glutamine synthetase: Mtai_v1c02530, Mtai_v1c22560.
- (S)-Ureidoglycolate <=> Ammonia + CO2. (S)-Ureidoglycolate + H2O <=> Glyoxylate + 2 Ammonia + CO2 (R00469, EC 3.5.1.116). Catalysed by ureidoglycolate amidohydrolase: Mtai_v1c15880.
- Allantoate <=> (S)-Ureidoglycine. Allantoate + H2O <=> (S)-Ureidoglycine + Ammonia + CO2 (R02423, EC 3.5.3.9). Catalysed by allantoate deiminase: Mtai_v1c15850.
- (S)-Ureidoglycine <=> (S)-Ureidoglycolate. (S)-Ureidoglycine + H2O <=> (S)-Ureidoglycolate + Ammonia (R05554, EC 3.5.3.26). Catalysed by (S)-ureidoglycine aminohydrolase: Mtai_v1c15870.
- Acrylic acid <=> Acrylamide. Acrylic acid + Ammonia <=> Acrylamide + H2O (R05551, EC 3.5.1.4). Catalysed by amidase: Mtai_v1c01760, Mtai_v1c08730.
- 3'-Phosphoadenylyl sulfate <=> Adenylyl sulfate. 3'-Phosphoadenylyl sulfate + H2O <=> Adenylyl sulfate + Orthophosphate (R00508, EC 3.1.3.7). Catalysed by bifunctional oligoribonuclease and PAP phosphatase NrnA: nrnA (Mtai_v1c04040).
- O-Succinyl-L-homoserine + Hydrogen sulfide <=> L-Homocysteine + Succinate (R01288, EC 2.5.1.48). Catalysed by cystathionine gamma-synthase: Mtai_v1c00500.
- Thiosulfate <=> Sulfite. Thiosulfate + Cyanide ion <=> Sulfite + Thiocyanate (R01931, EC 2.8.1.1). Catalysed by thiosulfate/3-mercaptopyruvate sulfurtransferase: Mtai_v1c01380, Mtai_v1c06730, Mtai_v1c26790; thiosulfate sulfurtransferase: Mtai_v1c00200.
- Parapyruvate <=> Pyruvate. Parapyruvate <=> 2 Pyruvate (R00008, EC 4.1.3.17). Catalysed by 4-hydroxy-4-methyl-2-oxoglutarate aldolase: Mtai_v1c22820.
- 4-Carboxy-4-hydroxy-2-oxoadipate <=> Pyruvate + Oxaloacetate. 4-Carboxy-4-hydroxy-2-oxoadipate <=> Oxaloacetate + Pyruvate (R00350, EC 4.1.3.17). Catalysed by 4-hydroxy-4-methyl-2-oxoglutarate aldolase: Mtai_v1c22820.
- D-Fructose 1-phosphate <=> Glycerone phosphate. D-Fructose 1-phosphate <=> Glycerone phosphate + D-Glyceraldehyde (R02568, EC 4.1.2.13). Catalysed by fructose-bisphosphate aldolase, class II: Mtai_v1c02200; fructose-bisphosphate aldolase, class I: Mtai_v1c29350.
- alpha-D-Glucose <=> beta-D-Glucose (R01602, EC 5.1.3.3). Catalysed by aldose 1-epimerase: Mtai_v1c13740.
- beta-D-Glucose <=> beta-D-Glucose 6-phosphate. ATP + beta-D-Glucose <=> ADP + beta-D-Glucose 6-phosphate (R01600, EC 2.7.1.2). Catalysed by glucokinase: Mtai_v1c04290.
- alpha-D-Glucose <=> alpha-D-Glucose 6-phosphate. ATP + alpha-D-Glucose <=> ADP + alpha-D-Glucose 6-phosphate (R01786, EC 2.7.1.2). Catalysed by glucokinase: Mtai_v1c04290.
- D-Glucose 1-phosphate <=> alpha-D-Glucose 6-phosphate (R00959, EC 5.4.2.2). Catalysed by phosphoglucomutase: Mtai_v1c09340.
- myo-Inositol <=> 2,4,6/3,5-Pentahydroxycyclohexanone. myo-Inositol + NAD+ <=> 2,4,6/3,5-Pentahydroxycyclohexanone + NADH + H+ (R01183, EC 1.1.1.18). Catalysed by myo-inositol 2-dehydrogenase / D-chiro-inositol 1-dehydrogenase: Mtai_v1c12590.
- 2,4,6/3,5-Pentahydroxycyclohexanone <=> 3D-3,5/4-Trihydroxycyclohexane-1,2-dione. 2,4,6/3,5-Pentahydroxycyclohexanone <=> 3D-3,5/4-Trihydroxycyclohexane-1,2-dione + H2O (R02782, EC 4.2.1.44). Catalysed by inosose dehydratase: iolE (Mtai_v1c12620).
- 3D-3,5/4-Trihydroxycyclohexane-1,2-dione <=> 5-Deoxy-D-glucuronate. 3D-3,5/4-Trihydroxycyclohexane-1,2-dione + H2O <=> 5-Deoxy-D-glucuronate (R08603, EC 3.7.1.22). Catalysed by 3D-(3,5/4)-trihydroxycyclohexane-1,2-dione acylhydrolase (decyclizing): iolD (Mtai_v1c12630).
- 5-Deoxy-D-glucuronate <=> 2-Deoxy-5-keto-D-gluconic acid (R08503, EC 5.3.1.30). Catalysed by 5-deoxy-glucuronate isomerase: iolB (Mtai_v1c12580), iolB (Mtai_v1c25680).
- 2-Deoxy-5-keto-D-gluconic acid <=> 2-Deoxy-5-keto-D-gluconic acid 6-phosphate. 2-Deoxy-5-keto-D-gluconic acid + ATP <=> 2-Deoxy-5-keto-D-gluconic acid 6-phosphate + ADP (R05661, EC 2.7.1.92). Catalysed by 5-dehydro-2-deoxygluconokinase: iolC (Mtai_v1c12610).
- Benzoyl phosphate <=> Benzoate. Benzoyl phosphate + H2O <=> Benzoate + Orthophosphate (R01421, EC 3.6.1.7). Catalysed by acylphosphatase: Mtai_v1c12730.
- Pyridoxamine <=> Pyridoxal. Pyridoxamine + H2O + Oxygen <=> Pyridoxal + Ammonia + Hydrogen peroxide (R01710, EC 1.4.3.5). Catalysed by pyridoxamine 5'-phosphate oxidase: Mtai_v1c02020.
- Pyridoxine <=> Pyridoxal. Pyridoxine + Oxygen <=> Pyridoxal + Hydrogen peroxide (R01711, EC 1.4.3.5). Catalysed by pyridoxamine 5'-phosphate oxidase: Mtai_v1c02020.
- L-Homoserine <=> O-Phospho-L-homoserine. ATP + L-Homoserine <=> ADP + O-Phospho-L-homoserine (R01771, EC 2.7.1.39). Catalysed by homoserine kinase: Mtai_v1c09360.
- O-Phospho-L-homoserine <=> L-Threonine. O-Phospho-L-homoserine + H2O <=> L-Threonine + Orthophosphate (R01466, EC 4.2.3.1). Catalysed by threonine synthase: Mtai_v1c20190.
- L-Threonine <=> Glycine. L-Threonine <=> Glycine + Acetaldehyde (R00751, EC 4.1.2.48). Catalysed by threonine aldolase: Mtai_v1c27160.
- L-Homoserine <=> L-Aspartate 4-semialdehyde. L-Homoserine + NAD+ <=> L-Aspartate 4-semialdehyde + NADH + H+ (R01773, EC 1.1.1.3). Catalysed by homoserine dehydrogenase: Mtai_v1c20180.
- L-Homoserine <=> L-Aspartate 4-semialdehyde. L-Homoserine + NADP+ <=> L-Aspartate 4-semialdehyde + NADPH + H+ (R01775, EC 1.1.1.3). Catalysed by homoserine dehydrogenase: Mtai_v1c20180.
- L-Homoserine <=> O-Succinyl-L-homoserine. Succinyl-CoA + L-Homoserine <=> CoA + O-Succinyl-L-homoserine (R01777, EC 2.3.1.46). Catalysed by homoserine O-acetyltransferase/O-succinyltransferase: Mtai_v1c12490.
- 4-(4-Deoxy-alpha-D-gluc-4-enuronosyl)-D-galacturonate <=> 5-Dehydro-4-deoxy-D-glucuronate. 4-(4-Deoxy-alpha-D-gluc-4-enuronosyl)-D-galacturonate <=> 2 5-Dehydro-4-deoxy-D-glucuronate (R04382, EC 4.2.2.6). Catalysed by oligogalacturonide lyase: Mtai_v1c25730.
- 4-Hydroxyphenylacetate <=> 3,4-Dihydroxyphenylacetate. 4-Hydroxyphenylacetate + Oxygen + NADH + H+ <=> 3,4-Dihydroxyphenylacetate + NAD+ + H2O (R02698, EC 1.14.14.9). Catalysed by 4-hydroxyphenylacetate 3-monooxygenase: Mtai_v1c16440; flavin reductase (NADH): Mtai_v1c16450.
- N-Succinyl-LL-2,6-diaminoheptanedioate <=> LL-2,6-Diaminoheptanedioate. N-Succinyl-LL-2,6-diaminoheptanedioate + H2O <=> Succinate + LL-2,6-Diaminoheptanedioate (R02734, EC 3.5.1.18). Catalysed by succinyl-diaminopimelate desuccinylase: Mtai_v1c03030.
- meso-2,6-Diaminoheptanedioate <=> L-Lysine. meso-2,6-Diaminoheptanedioate <=> L-Lysine + CO2 (R00451, EC 4.1.1.20). Catalysed by diaminopimelate decarboxylase: Mtai_v1c22300.
- L-Fuculose 1-phosphate <=> (S)-Lactaldehyde + Glycerone phosphate. L-Fuculose 1-phosphate <=> Glycerone phosphate + (S)-Lactaldehyde (R02262, EC 4.1.2.17). Catalysed by L-fuculose-phosphate aldolase: Mtai_v1c14300.
- 2-Carboxy-2,5-dihydro-5-oxofuran-2-acetate <=> 3-Carboxy-cis,cis-muconate (R03307, EC 5.5.1.2). Catalysed by 3-carboxy-cis,cis-muconate cycloisomerase: Mtai_v1c23000.
- 2-Carboxy-2,5-dihydro-5-oxofuran-2-acetate <=> 2-Oxo-2,3-dihydrofuran-5-acetate. 2-Carboxy-2,5-dihydro-5-oxofuran-2-acetate <=> 2-Oxo-2,3-dihydrofuran-5-acetate + CO2 (R03470, EC 4.1.1.44). Catalysed by 4-carboxymuconolactone decarboxylase: Mtai_v1c07760, Mtai_v1c22970.
- 3-Hydroxy-3-(4-methylpent-3-en-1-yl)glutaryl-CoA <=> 7-Methyl-3-oxo-6-octenoyl-CoA. 3-Hydroxy-3-(4-methylpent-3-en-1-yl)glutaryl-CoA <=> 7-Methyl-3-oxo-6-octenoyl-CoA + Acetate (R08090, EC 4.1.3.4). Catalysed by hydroxymethylglutaryl-CoA lyase: Mtai_v1c08040.
- 7-Methyl-3-oxo-6-octenoyl-CoA <=> 5-Methylhex-4-enoyl-CoA + Acetyl-CoA. 7-Methyl-3-oxo-6-octenoyl-CoA + CoA <=> 5-Methylhex-4-enoyl-CoA + Acetyl-CoA (R08091, EC 2.3.1.16). Catalysed by acetyl-CoA acyltransferase: Mtai_v1c08010.
- (2E)-5-Methylhexa-2,4-dienoyl-CoA <=> 3-Hydroxy-5-methylhex-4-enoyl-CoA. (2E)-5-Methylhexa-2,4-dienoyl-CoA + H2O <=> 3-Hydroxy-5-methylhex-4-enoyl-CoA (R08093, EC 4.2.1.17). Catalysed by enoyl-CoA hydratase: Mtai_v1c11640.
- 5-Methyl-3-oxo-4-hexenoyl-CoA <=> 3-Methylcrotonyl-CoA. 5-Methyl-3-oxo-4-hexenoyl-CoA + CoA <=> 3-Methylcrotonyl-CoA + Acetyl-CoA (R08095, EC 2.3.1.16). Catalysed by acetyl-CoA acyltransferase: Mtai_v1c08010.
- N-Succinyl-LL-2,6-diaminoheptanedioate <=> N-Succinyl-2-L-amino-6-oxoheptanedioate. N-Succinyl-LL-2,6-diaminoheptanedioate + 2-Oxoglutarate <=> N-Succinyl-2-L-amino-6-oxoheptanedioate + L-Glutamate (R04475, EC 2.6.1.17). Catalysed by N-succinyldiaminopimelate aminotransferase: Mtai_v1c14510.
- 3-Sulfocatechol <=> 2-Hydroxymuconate. 3-Sulfocatechol + Oxygen + H2O <=> 2-Hydroxymuconate + Sulfite (R07795, EC 1.13.11.2). Catalysed by catechol 2,3-dioxygenase: Mtai_v1c18600.
- Chloroacetaldehyde <=> Chloroacetic acid. Chloroacetaldehyde + NAD+ + H2O <=> Chloroacetic acid + NADH + H+ (R05286, EC 1.2.1.3). Catalysed by aldehyde dehydrogenase (NAD+): Mtai_v1c21630.
- trans-3-Chloroallyl aldehyde <=> trans-3-Chloroacrylic acid. trans-3-Chloroallyl aldehyde + H2O <=> trans-3-Chloroacrylic acid + 2 H+ (R05237, EC 1.2.1.3). Catalysed by aldehyde dehydrogenase (NAD+): Mtai_v1c21630.
- cis-3-Chloroallyl aldehyde <=> cis-3-Chloroacrylic acid. cis-3-Chloroallyl aldehyde + H2O <=> cis-3-Chloroacrylic acid + 2 H+ (R05238, EC 1.2.1.3). Catalysed by aldehyde dehydrogenase (NAD+): Mtai_v1c21630.
- 3-Vinylcatechol <=> 2-Hydroxy-6-oxoocta-2,4,7-trienoate. 3-Vinylcatechol + Oxygen <=> 2-Hydroxy-6-oxoocta-2,4,7-trienoate (R05404, EC 1.13.11.2). Catalysed by catechol 2,3-dioxygenase: Mtai_v1c18600.
- Benzoylacetyl-CoA <=> Benzoyl-CoA. Benzoylacetyl-CoA + CoA <=> Benzoyl-CoA + Acetyl-CoA (R05506, EC 2.3.1.16). Catalysed by acetyl-CoA acyltransferase: Mtai_v1c08010.
- Phenylpropanoate <=> cis-3-(Carboxy-ethyl)-3,5-cyclo-hexadiene-1,2-diol. Phenylpropanoate + Oxygen + NADH + H+ <=> cis-3-(Carboxy-ethyl)-3,5-cyclo-hexadiene-1,2-diol + NAD+ (R06782, EC 1.14.12.19). Catalysed by 3-phenylpropionate/trans-cinnamate dioxygenase ferredoxin component: hcaC.
- 4-Chlorocatechol <=> 5-Chloro-2-hydroxymuconic semialdehyde. 4-Chlorocatechol + Oxygen <=> 5-Chloro-2-hydroxymuconic semialdehyde (R05406, EC 1.13.11.2). Catalysed by catechol 2,3-dioxygenase: Mtai_v1c18600.
- 2-Phenylacetamide <=> Phenylacetic acid. 2-Phenylacetamide + H2O <=> Phenylacetic acid + Ammonia (R02540, EC 3.5.1.4). Catalysed by amidase: Mtai_v1c01760, Mtai_v1c08730.
- Benzamide <=> Benzoate. Benzamide + H2O <=> Benzoate + Ammonia (R05590, EC 3.5.1.4). Catalysed by amidase: Mtai_v1c01760, Mtai_v1c08730.
- 1D-chiro-Inositol <=> 1-Keto-D-chiro-inositol. 1D-chiro-Inositol + NAD+ <=> 1-Keto-D-chiro-inositol + NADH + H+ (R09951, EC 1.1.1.369). Catalysed by myo-inositol 2-dehydrogenase / D-chiro-inositol 1-dehydrogenase: Mtai_v1c12590.
- 3,24-Dioxocholest-4-en-26-oyl-CoA <=> 3-Oxochol-4-en-24-oyl-CoA. 3,24-Dioxocholest-4-en-26-oyl-CoA + CoA <=> 3-Oxochol-4-en-24-oyl-CoA + Propanoyl-CoA (R13467, EC 2.3.1.16). Catalysed by acetyl-CoA acyltransferase: Mtai_v1c08010.
- 3,22-Dioxochol-4-en-24-oyl-CoA <=> 3-Oxopregnene-20-carboxyl-CoA. 3,22-Dioxochol-4-en-24-oyl-CoA + CoA <=> 3-Oxopregnene-20-carboxyl-CoA + Acetyl-CoA (R13471, EC 2.3.1.16). Catalysed by acetyl-CoA acyltransferase: Mtai_v1c08010.
- 3-[(3aS,4S,5R,7aS)-5-Hydroxy-7a-methyl-1-oxooctahydro-1H-inden-4-yl]-3-oxopropanoyl-CoA <=> (3aS,4S,5R,7aS)-5-Hydroxy-7a-methyl-1-oxooctahydro-1H-indene-4-carboxyl-CoA + Acetyl-CoA. 3-[(3aS,4S,5R,7aS)-5-Hydroxy-7a-methyl-1-oxooctahydro-1H-inden-4-yl]-3-oxopropanoyl-CoA + CoA <=> (3aS,4S,5R,7aS)-5-Hydroxy-7a-methyl-1-oxooctahydro-1H-indene-4-carboxyl-CoA + Acetyl-CoA (R13479, EC 2.3.1.16). Catalysed by acetyl-CoA acyltransferase: Mtai_v1c08010.
- 9-Carboxy-6-methyl-3,7-dioxononanoyl-CoA <=> 7-Carboxy-4-methyl-5-oxoheptanoyl-CoA. 9-Carboxy-6-methyl-3,7-dioxononanoyl-CoA + CoA <=> 7-Carboxy-4-methyl-5-oxoheptanoyl-CoA + Acetyl-CoA (R13483, EC 2.3.1.16). Catalysed by acetyl-CoA acyltransferase: Mtai_v1c08010.

## Other genes on the map
- Mtai_v1c25720: hypothetical protein [K26933; EC 4.2.99.25]

## Modules complete in this genome
- Pentose phosphate pathway, non-oxidative phase, fructose-6P => ribose-5P (M00007)
- Assimilatory sulfate reduction, sulfate => H2S (M00176)
- Sulfur oxidation, SOX system, thiosulfate => sulfate (M00595)
- CAM (Crassulacean acid metabolism), dark (M00168)

## Related pathways
- Glycolysis / Gluconeogenesis; Citrate cycle (TCA cycle); Pentose phosphate pathway; Pentose and glucuronate interconversions; Fructose and mannose metabolism; Purine metabolism; Glycine, serine and threonine metabolism; Lysine biosynthesis; Lysine degradation; Tyrosine metabolism; Phenylalanine metabolism; Benzoate degradation; Inositol phosphate metabolism; Pyruvate metabolism; Xylene degradation; Chloroalkane and chloroalkene degradation; Aminobenzoate degradation; Glyoxylate and dicarboxylate metabolism; Styrene degradation; Methane metabolism; Carbon fixation by Calvin cycle; Other carbon fixation pathways; Vitamin B6 metabolism; Nicotinate and nicotinamide metabolism; Pinene, camphor and geraniol degradation; Nitrogen metabolism; Sulfur metabolism; Steroid degradation
